Folate metabolism in Comamonas testosteroni KF 1
Subsystem of AGORA2 Comamonas testosteroni KF 1, a genome-scale metabolic model of Comamonas testosteroni KF 1, version 2.01. It holds 22 reactions and 18 genes.

- chorismate + L-glutamine -> 4-amino-4-deoxychorismate + L-glutamate in the cytosol. 4-amino-4-deoxychorismate synthase (EC 2.6.1.85), encoded by CTESDRAFT_RS00635 or CTESDRAFT_RS00635 or CTESDRAFT_RS03585.
- 4-amino-4-deoxychorismate -> 4-Aminobenzoate + H+ + Pyruvate in the cytosol. 4-aminobenzoate synthase (EC 4.1.3.38), encoded by CTESDRAFT_RS03590.
- 2-Amino-4-hydroxy-6-hydroxymethyl-7,8-dihydropteridine + 4-Aminobenzoate -> Dihydropteroate + H2O in the cytosol. dihydropteroate synthase (EC 2.5.1.15), encoded by CTESDRAFT_RS07225.
- ATP + Dihydropteroate + L-glutamate -> ADP + 7,8-Dihydrofolate + H+ + phosphate in the cytosol. dihydrofolate synthase (EC 6.3.2.12), encoded by CTESDRAFT_RS17860 and CTESDRAFT_RS17860.
- 7,8-Dihydrofolate + NADP+ <-> Folate + NADPH in the cytosol. dihydrofolate reductase (EC 1.5.1.3), encoded by CTESDRAFT_RS01595 or (CTESDRAFT_RS25625 or CTESDRAFT_RS06940).
- 7,8-Dihydrofolate + H+ + NADPH <-> NADP+ + 5,6,7,8-Tetrahydrofolate in the cytosol. Dihydrofolate Reductase (EC 1.5.1.3), encoded by CTESDRAFT_RS01595 or (CTESDRAFT_RS25625 or CTESDRAFT_RS06940).
- ATP + L-glutamate + 5,6,7,8-Tetrahydrofolate -> ADP + H+ + phosphate + Tetrahydrofolyl-[Glu](2) in the cytosol. TetrahydrofolateL-glutamate gamma-ligase (ADP-forming) (EC 6.3.2.17), encoded by CTESDRAFT_RS17860 and CTESDRAFT_RS17860.
- 2-Amino-4-hydroxy-6-hydroxymethyl-7,8-dihydropteridine diphosphate + 4-Aminobenzoate -> Dihydropteroate + Diphosphate in the cytosol. dihydropteroate synthase (EC 2.5.1.15), encoded by CTESDRAFT_RS07225.
- 10-Formyltetrahydrofolate + ATP + 4 L-glutamate -> 10-formyltetrahydrofolate-[Glu](5) + ADP + 3 H2O + H+ + phosphate in the cytosol. Folylpolyglutamate Synthetase (10Fthf) (EC 6.3.2.17), encoded by CTESDRAFT_RS17860 and CTESDRAFT_RS17860.
- 7,8-dihydroneopterin 3-triphosphate(4-) + 3 H2O -> Dihydroneopterin + 2 H+ + 3 phosphate in the cytosol. alkaline phosphatase (Dihydroneopterin) (EC 3.1.3.1), encoded by CTESDRAFT_RS20400.
- Dihydroneopterin -> 2-Amino-4-hydroxy-6-hydroxymethyl-7,8-dihydropteridine + glycolaldehyde in the cytosol. dihydroneopterin aldolase (EC 4.1.2.25), encoded by CTESDRAFT_RS01590.
- 2-Amino-4-hydroxy-6-hydroxymethyl-7,8-dihydropteridine + ATP -> 2-Amino-4-hydroxy-6-hydroxymethyl-7,8-dihydropteridine diphosphate + AMP + H+ in the cytosol. 2-amino-4-hydroxy-6-hydroxymethyldihydropteridine diphosphokinase (EC 2.7.6.3), encoded by CTESDRAFT_RS05110.
- meso-2,6-Diaminoheptanedioate + H2O + NADP+ <-> H+ + L-2-Amino-6-oxopimelate + NADPH + Ammonium in the cytosol. Meso-diaminopimelate D-dehydrogenase (EC 1.4.1.16), encoded by CTESDRAFT_RS06650.
- 5-formyltetrahydrofolate(2-) + ATP -> ADP + 5,10-Methenyltetrahydrofolate + phosphate in the cytosol. 5-Formethyltetrahydrofolate Cyclo-Ligase (EC 6.3.3.2), encoded by CTESDRAFT_RS01645.
- H2O + 5,10-Methenyltetrahydrofolate <-> 10-Formyltetrahydrofolate + H+ in the cytosol. Methenyltetrahydrofolate Cyclohydrolase (EC 3.5.4.9), encoded by CTESDRAFT_RS12535 and CTESDRAFT_RS12535.
- 10-Formyltetrahydrofolate + H2O -> Formate + H+ + 5,6,7,8-Tetrahydrofolate in the cytosol. formyltetrahydrofolate deformylase (EC 3.5.1.10), encoded by CTESDRAFT_RS01070.
- 5,10-Methylenetetrahydrofolate + NADP+ <-> 5,10-Methenyltetrahydrofolate + NADPH in the cytosol. Methylenetetrahydrofolate Dehydrogenase (NADP) (EC 1.5.1.5), encoded by CTESDRAFT_RS12535 and CTESDRAFT_RS12535.
- 5-Methyltetrahydrofolate + NADP+ <-> 2 H+ + 5,10-Methylenetetrahydrofolate + NADPH in the cytosol. methylenetetrahydrofolate reductase NADPH2 (EC 1.5.1.20), encoded by CTESDRAFT_RS14535 or CTESDRAFT_RS22695.
- GTP + H2O -> Formamidopyrimidine nucleoside triphosphate in the cytosol. GTP 7, 8-8, 9-Dihydrolase (EC 3.5.4.16), encoded by CTESDRAFT_RS21310.
- Formamidopyrimidine nucleoside triphosphate + H2O -> 2,5-Diaminopyrimidine nucleoside triphosphate + Formate + H+ in the cytosol. Formamidopyrimidine Nucleoside Triphosphate 7, 8-8, 9-Dihydrolase (EC 3.5.4.16), encoded by CTESDRAFT_RS21310.
- 2,5-Diaminopyrimidine nucleoside triphosphate -> 2,5-Diamino-6-(5-triphosphoryl-3,4-trihydroxy-2-oxopentyl)- amino-4-oxopyrimidine in the cytosol. GTP 7, 8-8, 9-Dihydrolase (EC 3.5.4.16), encoded by CTESDRAFT_RS21310.
- 7,8-dihydroneopterin 3-triphosphate(4-) + H2O -> 2,5-Diamino-6-(5-triphosphoryl-3,4-trihydroxy-2-oxopentyl)- amino-4-oxopyrimidine in the cytosol. 2-Amino-4-Hydroxy-6- (Erythro-1, 2, 3-Trihydroxypropyl) Dihydropteridine Triphosphate 7, 8-8, 9-Dihydrolase (EC 3.5.4.16), encoded by CTESDRAFT_RS21310.

Genes: CTESDRAFT_RS03590, CTESDRAFT_RS00635, CTESDRAFT_RS03585, CTESDRAFT_RS20400, CTESDRAFT_RS06650, CTESDRAFT_RS01595, CTESDRAFT_RS25625, CTESDRAFT_RS06940, CTESDRAFT_RS17860, CTESDRAFT_RS01590, CTESDRAFT_RS07225, CTESDRAFT_RS01645, CTESDRAFT_RS01070, CTESDRAFT_RS05110, CTESDRAFT_RS14535, CTESDRAFT_RS22695, CTESDRAFT_RS12535, CTESDRAFT_RS21310